# Metabolic pathways - Neisseria meningitidis 053442 (serogroup C) (part 2 of 6)
KEGG pathway nmn01100
Organism: Neisseria meningitidis 053442 (serogroup C) (Prokaryotes > Bacteria > Betaproteobacteria > Neisseria)
Genes are placed on KEGG's reference pathway by orthology. The organism may not use every step.

## Pimeloyl-ACP biosynthesis, BioC-BioH pathway, malonyl-ACP => pimeloyl-ACP (module M00572, complete in this genome)
3. 3-Ketoglutaryl-[acp] methyl ester <=> 3-Hydroxyglutaryl-[acp] methyl ester. 3-Ketoglutaryl-[acp] methyl ester + NADPH + H+ <=> 3-Hydroxyglutaryl-[acp] methyl ester + NADP+ (R10116, EC 1.1.1.100). Catalysed by 3-oxoacyl-[acyl-carrier protein] reductase: fabG.
4. 3-Hydroxyglutaryl-[acp] methyl ester <=> Enoylglutaryl-[acp] methyl ester. 3-Hydroxyglutaryl-[acp] methyl ester <=> Enoylglutaryl-[acp] methyl ester + H2O (R10117, EC 4.2.1.59). Catalysed by 3-hydroxyacyl-[acyl-carrier-protein] dehydratase: fabZ.
5. Enoylglutaryl-[acp] methyl ester <=> Glutaryl-[acp] methyl ester. Enoylglutaryl-[acp] methyl ester + NADPH + H+ <=> Glutaryl-[acp] methyl ester + NADP+ (R10118, EC 1.3.1.10). Catalysed by enoyl-[acyl-carrier protein] reductase I: fabI.
6. Glutaryl-[acp] methyl ester <=> 3-Ketopimeloyl-[acp] methyl ester. Glutaryl-[acp] methyl ester + Malonyl-[acyl-carrier protein] <=> 3-Ketopimeloyl-[acp] methyl ester + CO2 + Acyl-carrier protein (R10119, EC 2.3.1.179). Catalysed by 3-oxoacyl-[acyl-carrier-protein] synthase II: fabF2, fabF1.
7. 3-Ketopimeloyl-[acp] methyl ester <=> 3-Hydroxypimeloyl-[acp] methyl ester. 3-Ketopimeloyl-[acp] methyl ester + NADPH + H+ <=> 3-Hydroxypimeloyl-[acp] methyl ester + NADP+ (R10120, EC 1.1.1.100). Catalysed by 3-oxoacyl-[acyl-carrier protein] reductase: fabG.
8. 3-Hydroxypimeloyl-[acp] methyl ester <=> Enoylpimeloyl-[acp] methyl ester. 3-Hydroxypimeloyl-[acp] methyl ester <=> Enoylpimeloyl-[acp] methyl ester + H2O (R10121, EC 4.2.1.59). Catalysed by 3-hydroxyacyl-[acyl-carrier-protein] dehydratase: fabZ.
9. Enoylpimeloyl-[acp] methyl ester <=> Pimeloyl-[acyl-carrier protein] methyl ester. Enoylpimeloyl-[acp] methyl ester + NADPH + H+ <=> Pimeloyl-[acyl-carrier protein] methyl ester + NADP+ (R10122, EC 1.3.1.10). Catalysed by enoyl-[acyl-carrier protein] reductase I: fabI.
10. Pimeloyl-[acyl-carrier protein] methyl ester <=> Pimeloyl-[acyl-carrier protein]. Pimeloyl-[acyl-carrier protein] methyl ester + H2O <=> Pimeloyl-[acyl-carrier protein] + Methanol (R09725, EC 3.1.1.85). Catalysed by pimeloyl-[acyl-carrier protein] methyl ester esterase: NMCC_1875; pimeloyl-[acyl-carrier protein] methyl ester esterase: NMCC_1669.

## Deoxyribonucleotide biosynthesis, ADP/GDP/CDP/UDP => dATP/dGTP/dCTP/dUTP (module M00053, complete in this genome)
1. ADP <=> dADP. dADP + Thioredoxin disulfide + H2O <=> Thioredoxin + ADP (R02017, EC 1.17.4.1). Catalysed by ribonucleoside-diphosphate reductase alpha chain: nrdA (NMCC_1204); ribonucleoside-diphosphate reductase beta chain: nrdB (NMCC_1201).
2. dADP <=> dATP. ATP + dADP <=> ADP + dATP (R01137, EC 2.7.4.6). Catalysed by nucleoside-diphosphate kinase: ndk (NMCC_1220).
3. New starting compound: GDP <=> dGDP. dGDP + Thioredoxin disulfide + H2O <=> GDP + Thioredoxin (R02019, EC 1.17.4.1). Catalysed by ribonucleoside-diphosphate reductase alpha chain: nrdA; ribonucleoside-diphosphate reductase beta chain: nrdB.
4. dGDP <=> dGTP. ATP + dGDP <=> ADP + dGTP (R01857, EC 2.7.4.6). Catalysed by nucleoside-diphosphate kinase: ndk.
5. New starting compound: CDP <=> dCDP. dCDP + Thioredoxin disulfide + H2O <=> Thioredoxin + CDP (R02024, EC 1.17.4.1). Catalysed by ribonucleoside-diphosphate reductase alpha chain: nrdA; ribonucleoside-diphosphate reductase beta chain: nrdB.
6. dCDP <=> dCTP. ATP + dCDP <=> ADP + dCTP (R02326, EC 2.7.4.6). Catalysed by nucleoside-diphosphate kinase: ndk.
7. New starting compound: UDP <=> dUDP. dUDP + Thioredoxin disulfide + H2O <=> Thioredoxin + UDP (R02018, EC 1.17.4.1). Catalysed by ribonucleoside-diphosphate reductase alpha chain: nrdA; ribonucleoside-diphosphate reductase beta chain: nrdB.
8. dUDP <=> dUTP. ATP + dUDP <=> ADP + dUTP (R02331, EC 2.7.4.6). Catalysed by nucleoside-diphosphate kinase: ndk.

## Siroheme biosynthesis, glutamyl-tRNA => siroheme (module M00846, complete in this genome)
1. L-Glutamyl-tRNA(Glu) <=> (S)-4-Amino-5-oxopentanoate. Reaction R04109 (hemA), as in step 2 of module M00121.
2. (S)-4-Amino-5-oxopentanoate <=> 5-Aminolevulinate. Reaction R02272 (hemL), as in step 3 of module M00121.
3. 5-Aminolevulinate <=> Porphobilinogen. Reaction R00036 (hemB), as in step 4 of module M00121.
4. Porphobilinogen <=> Hydroxymethylbilane. Reaction R00084 (hemC), as in step 5 of module M00121.
5. Hydroxymethylbilane <=> Uroporphyrinogen III. Reaction R03165 (hemD), as in step 6 of module M00121.
6. Uroporphyrinogen III <=> Precorrin 2. 2 S-Adenosyl-L-methionine + Uroporphyrinogen III <=> 2 S-Adenosyl-L-homocysteine + Precorrin 2 (R03194, EC 2.1.1.107). Catalysed by uroporphyrin-III C-methyltransferase / precorrin-2 dehydrogenase / sirohydrochlorin ferrochelatase: cysG (NMCC_1074); uroporphyrin-III C-methyltransferase: hemX (NMCC_0742).
7. Precorrin 2 <=> Sirohydrochlorin. Precorrin 2 + NAD+ <=> Sirohydrochlorin + NADH + H+ (R03947, EC 1.3.1.76). Catalysed by uroporphyrin-III C-methyltransferase / precorrin-2 dehydrogenase / sirohydrochlorin ferrochelatase: cysG.
8. Sirohydrochlorin <=> Siroheme. Siroheme + 2 H+ <=> Fe2+ + Sirohydrochlorin (R02864, EC 4.99.1.4). Catalysed by uroporphyrin-III C-methyltransferase / precorrin-2 dehydrogenase / sirohydrochlorin ferrochelatase: cysG.

## PreQ1 biosynthesis, GTP => 7-Aminomethyl-7-deazaguanine (module M00988, complete in this genome)
1. GTP <=> Formamidopyrimidine nucleoside triphosphate. Reaction R00428 (NMCC_0766), as in step 1 of module M00126.
2. Formamidopyrimidine nucleoside triphosphate <=> 2,5-Diaminopyrimidine nucleoside triphosphate. Reaction R05046 (NMCC_0766), as in step 2 of module M00126.
3. 2,5-Diaminopyrimidine nucleoside triphosphate <=> 2,5-Diamino-6-(5'-triphosphoryl-3',4'-trihydroxy-2'-oxopentyl)-amino-4-oxopyrimidine. Reaction R05048 (NMCC_0766), as in step 3 of module M00126.
4. 2,5-Diamino-6-(5'-triphosphoryl-3',4'-trihydroxy-2'-oxopentyl)-amino-4-oxopyrimidine <=> 7,8-Dihydroneopterin 3'-triphosphate. Reaction R04639 (NMCC_0766), as in step 4 of module M00126.
5. 7,8-Dihydroneopterin 3'-triphosphate <=> 6-Carboxy-5,6,7,8-tetrahydropterin. 7,8-Dihydroneopterin 3'-triphosphate + H2O <=> 6-Carboxy-5,6,7,8-tetrahydropterin + Acetaldehyde + Triphosphate (R09959, EC 4.1.2.50). Catalysed by 6-pyruvoyltetrahydropterin/6-carboxytetrahydropterin synthase: NMCC_0464.
6. 6-Carboxy-5,6,7,8-tetrahydropterin <=> 7-Carboxy-7-carbaguanine. 6-Carboxy-5,6,7,8-tetrahydropterin <=> 7-Carboxy-7-carbaguanine + Ammonia (R10002, EC 4.3.99.3). Catalysed by 7-carboxy-7-deazaguanine synthase: NMCC_0466.
7. 7-Carboxy-7-carbaguanine <=> 7-Cyano-7-carbaguanine. 2 ATP + Ammonia + 7-Carboxy-7-carbaguanine <=> 2 AMP + 2 Diphosphate + 7-Cyano-7-carbaguanine (R09978, EC 6.3.4.20). Catalysed by 7-cyano-7-deazaguanine synthase: NMCC_0462.
8. 7-Cyano-7-carbaguanine <=> 7-Aminomethyl-7-carbaguanine. 7-Aminomethyl-7-carbaguanine + 2 NADP+ <=> 7-Cyano-7-carbaguanine + 2 NADPH + 2 H+ (R07605, EC 1.7.1.13). Catalysed by 7-cyano-7-deazaguanine reductase: NMCC_1827.

## Methylcitrate cycle (module M00982, complete in this genome)
1. Oxaloacetate + Propanoyl-CoA <=> 2-Methylcitrate. 2-Methylcitrate + CoA <=> Propanoyl-CoA + Oxaloacetate + H2O (R00931, EC 2.3.3.5). Catalysed by 2-methylcitrate synthase: prpC.
2. 2-Methylcitrate <=> 2-Methyl-trans-aconitate. 2-Methylcitrate <=> 2-Methyl-trans-aconitate + H2O (R11263, EC 4.2.1.117). Catalysed by 2-methylcitrate dehydratase (2-methyl-trans-aconitate forming): acnA (NMCC_1713).
3. 2-Methyl-trans-aconitate <=> (Z)-But-2-ene-1,2,3-tricarboxylate (R11264, EC 5.3.3.-). Catalysed by 2-methylaconitate isomerase: prpF (NMCC_1712).
4. (Z)-But-2-ene-1,2,3-tricarboxylate <=> (2S,3R)-3-Hydroxybutane-1,2,3-tricarboxylate. (2S,3R)-3-Hydroxybutane-1,2,3-tricarboxylate <=> (Z)-But-2-ene-1,2,3-tricarboxylate + H2O (R04425, EC 4.2.1.99). Catalysed by aconitate hydratase 2 / 2-methylisocitrate dehydratase: acnB.
5. (2S,3R)-3-Hydroxybutane-1,2,3-tricarboxylate <=> Succinate. (2S,3R)-3-Hydroxybutane-1,2,3-tricarboxylate <=> Pyruvate + Succinate (R00409, EC 4.1.3.30). Catalysed by methylisocitrate lyase: prpB (NMCC_1715).
6. Succinate <=> Fumarate. Reaction R02164 (sdhA, sdhB, sdhC, sdhD), as in step 8 of module M00009.
7. Fumarate <=> (S)-Malate. Reaction R01082 (fumA, fumC), as in step 9 of module M00009.
8. (S)-Malate <=> Oxaloacetate. Reaction R00361 (mqo), as in step 10 of module M00009.

## Shikimate pathway, phosphoenolpyruvate + erythrose-4P => chorismate (module M00022, complete in this genome)
1. Phosphoenolpyruvate + D-Erythrose 4-phosphate <=> 2-Dehydro-3-deoxy-D-arabino-heptonate 7-phosphate. Phosphoenolpyruvate + D-Erythrose 4-phosphate + H2O <=> 2-Dehydro-3-deoxy-D-arabino-heptonate 7-phosphate + Orthophosphate (R01826, EC 2.5.1.54). Catalysed by 3-deoxy-7-phosphoheptulonate synthase: aroG (NMCC_1837).
2. 2-Dehydro-3-deoxy-D-arabino-heptonate 7-phosphate <=> 3-Dehydroquinate. 2-Dehydro-3-deoxy-D-arabino-heptonate 7-phosphate <=> 3-Dehydroquinate + Orthophosphate (R03083, EC 4.2.3.4). Catalysed by 3-dehydroquinate synthase: aroB (NMCC_0414).
3. 3-Dehydroquinate <=> 3-Dehydroshikimate. 3-Dehydroquinate <=> 3-Dehydroshikimate + H2O (R03084, EC 4.2.1.10). Catalysed by 3-dehydroquinate dehydratase I: aroD (NMCC_1357).
4. 3-Dehydroshikimate <=> Shikimate. Shikimate + NADP+ <=> 3-Dehydroshikimate + NADPH + H+ (R02413, EC 1.1.1.25). Catalysed by shikimate dehydrogenase: aroE (NMCC_1783).
5. Shikimate <=> Shikimate 3-phosphate. ATP + Shikimate <=> ADP + Shikimate 3-phosphate (R02412, EC 2.7.1.71). Catalysed by shikimate kinase: aroK (NMCC_0415).
6. Shikimate 3-phosphate <=> 5-O-(1-Carboxyvinyl)-3-phosphoshikimate. Phosphoenolpyruvate + Shikimate 3-phosphate <=> Orthophosphate + 5-O-(1-Carboxyvinyl)-3-phosphoshikimate (R03460, EC 2.5.1.19). Catalysed by 3-phosphoshikimate 1-carboxyvinyltransferase: aroA (NMCC_1342).
7. 5-O-(1-Carboxyvinyl)-3-phosphoshikimate <=> Chorismate. 5-O-(1-Carboxyvinyl)-3-phosphoshikimate <=> Chorismate + Orthophosphate (R01714, EC 4.2.3.5). Catalysed by chorismate synthase: aroC (NMCC_1593).

## UDP-MurNAc biosynthesis, Fru-6P => UDP-MurNAc (module M00995, complete in this genome)
1. D-Fructose 6-phosphate <=> D-Glucosamine 6-phosphate. L-Glutamine + D-Fructose 6-phosphate <=> L-Glutamate + D-Glucosamine 6-phosphate (R00768, EC 2.6.1.16). Catalysed by glutamine---fructose-6-phosphate transaminase (isomerizing): glmS (NMCC_0032).
2. D-Glucosamine 6-phosphate <=> alpha-D-Glucosamine 1-phosphate. alpha-D-Glucosamine 1-phosphate <=> D-Glucosamine 6-phosphate (R02060, EC 5.4.2.10). Catalysed by phosphoglucosamine mutase: manB (NMCC_1603).
3. alpha-D-Glucosamine 1-phosphate <=> N-Acetyl-alpha-D-glucosamine 1-phosphate. Acetyl-CoA + alpha-D-Glucosamine 1-phosphate <=> CoA + N-Acetyl-alpha-D-glucosamine 1-phosphate (R05332, EC 2.3.1.157). Catalysed by bifunctional UDP-N-acetylglucosamine pyrophosphorylase / glucosamine-1-phosphate N-acetyltransferase: glmU (NMCC_0039).
4. N-Acetyl-alpha-D-glucosamine 1-phosphate <=> UDP-N-acetyl-alpha-D-glucosamine. UTP + N-Acetyl-alpha-D-glucosamine 1-phosphate <=> Diphosphate + UDP-N-acetyl-alpha-D-glucosamine (R00416, EC 2.7.7.23). Catalysed by bifunctional UDP-N-acetylglucosamine pyrophosphorylase / glucosamine-1-phosphate N-acetyltransferase: glmU.
5. UDP-N-acetyl-alpha-D-glucosamine <=> UDP-N-acetyl-3-(1-carboxyvinyl)-D-glucosamine. Phosphoenolpyruvate + UDP-N-acetyl-alpha-D-glucosamine <=> UDP-N-acetyl-3-(1-carboxyvinyl)-D-glucosamine + Orthophosphate (R00660, EC 2.5.1.7). Catalysed by UDP-N-acetylglucosamine 1-carboxyvinyltransferase: murA (NMCC_0012).
6. UDP-N-acetyl-3-(1-carboxyvinyl)-D-glucosamine <=> UDP-N-acetylmuramate. UDP-N-acetylmuramate + NAD+ <=> UDP-N-acetyl-3-(1-carboxyvinyl)-D-glucosamine + NADH + H+ (R03191, EC 1.3.1.98). Catalysed by UDP-N-acetylmuramate dehydrogenase: murB (NMCC_0775). Alternatively: UDP-N-acetylmuramate + NADP+ <=> UDP-N-acetyl-3-(1-carboxyvinyl)-D-glucosamine + NADPH + H+ (R03192, EC 1.3.1.98). Catalysed by UDP-N-acetylmuramate dehydrogenase: murB.

## Tryptophan biosynthesis, chorismate => tryptophan (module M00023, complete in this genome)
1. Chorismate <=> Anthranilate. Chorismate + Ammonia <=> Anthranilate + Pyruvate + H2O (R00985, EC 4.1.3.27). Catalysed by anthranilate synthase component I: trpE (NMCC_0965); anthranilate synthase component II: trpG (NMCC_0909). Alternatively: Chorismate + L-Glutamine <=> Anthranilate + Pyruvate + L-Glutamate (R00986, EC 4.1.3.27). Catalysed by anthranilate synthase component I: trpE; anthranilate synthase component II: trpG.
2. Anthranilate <=> N-(5-Phospho-D-ribosyl)anthranilate. N-(5-Phospho-D-ribosyl)anthranilate + Diphosphate <=> Anthranilate + 5-Phospho-alpha-D-ribose 1-diphosphate (R01073, EC 2.4.2.18). Catalysed by anthranilate phosphoribosyltransferase: trpD (NMCC_0910).
3. N-(5-Phospho-D-ribosyl)anthranilate <=> 1-(2-Carboxyphenylamino)-1-deoxy-D-ribulose 5-phosphate (R03509, EC 5.3.1.24). Catalysed by phosphoribosylanthranilate isomerase: trpF (NMCC_0646).
4. 1-(2-Carboxyphenylamino)-1-deoxy-D-ribulose 5-phosphate <=> Indoleglycerol phosphate. 1-(2-Carboxyphenylamino)-1-deoxy-D-ribulose 5-phosphate <=> Indoleglycerol phosphate + CO2 + H2O (R03508, EC 4.1.1.48). Catalysed by indole-3-glycerol phosphate synthase: trpC (NMCC_1870).
5. Indoleglycerol phosphate <=> L-Tryptophan. L-Serine + Indoleglycerol phosphate <=> L-Tryptophan + D-Glyceraldehyde 3-phosphate + H2O (R02722, EC 4.2.1.20). Catalysed by tryptophan synthase alpha chain: trpA (NMCC_0634); tryptophan synthase beta chain: trpB (NMCC_0658).

## De novo pyrimidine biosynthesis, glutamine (+ PRPP) => UMP (module M00051, complete in this genome)
1. L-Glutamine <=> Carbamoyl phosphate. 2 ATP + L-Glutamine + HCO3- + H2O <=> 2 ADP + Orthophosphate + L-Glutamate + Carbamoyl phosphate (R00575, EC 6.3.5.5). Catalysed by carbamoyl-phosphate synthase large subunit: carB (NMCC_0367); carbamoyl-phosphate synthase small subunit: carA (NMCC_0373).
2. Carbamoyl phosphate <=> N-Carbamoyl-L-aspartate. Carbamoyl phosphate + L-Aspartate <=> Orthophosphate + N-Carbamoyl-L-aspartate (R01397, EC 2.1.3.2). Catalysed by aspartate carbamoyltransferase catalytic subunit: pyrB (NMCC_2044); aspartate carbamoyltransferase regulatory subunit: pyrI (NMCC_2043).
3. N-Carbamoyl-L-aspartate <=> (S)-Dihydroorotate. (S)-Dihydroorotate + H2O <=> N-Carbamoyl-L-aspartate (R01993, EC 3.5.2.3). Catalysed by dihydroorotase: pyrC (NMCC_0639).
4. (S)-Dihydroorotate <=> Orotate. (S)-Dihydroorotate + Quinone <=> Orotate + Hydroquinone (R01868, EC 1.3.5.2). Catalysed by dihydroorotate dehydrogenase: pyrD (NMCC_1924).
5. Orotate + 5-Phospho-alpha-D-ribose 1-diphosphate <=> Orotidine 5'-phosphate. Orotidine 5'-phosphate + Diphosphate <=> Orotate + 5-Phospho-alpha-D-ribose 1-diphosphate (R01870, EC 2.4.2.10). Catalysed by orotate phosphoribosyltransferase: pyrE (NMCC_0347).
6. Orotidine 5'-phosphate <=> UMP. Orotidine 5'-phosphate <=> UMP + CO2 (R00965, EC 4.1.1.23). Catalysed by orotidine-5'-phosphate decarboxylase: pyrF (NMCC_0785).

## Glycolysis, core module involving three-carbon compounds (module M00002, complete in this genome)
1. Glycerone phosphate <=> D-Glyceraldehyde 3-phosphate. D-Glyceraldehyde 3-phosphate <=> Glycerone phosphate (R01015, EC 5.3.1.1). Catalysed by triosephosphate isomerase (TIM): tpi (NMCC_0334).
2. D-Glyceraldehyde 3-phosphate <=> 3-Phospho-D-glyceroyl phosphate. D-Glyceraldehyde 3-phosphate + Orthophosphate + NAD+ <=> 3-Phospho-D-glyceroyl phosphate + NADH + H+ (R01061, EC 1.2.1.12). Catalysed by glyceraldehyde 3-phosphate dehydrogenase (phosphorylating): gapA1 (NMCC_1941), gapA2 (NMCC_2119).
3. 3-Phospho-D-glyceroyl phosphate <=> 3-Phospho-D-glycerate. ATP + 3-Phospho-D-glycerate <=> ADP + 3-Phospho-D-glyceroyl phosphate (R01512, EC 2.7.2.3). Catalysed by phosphoglycerate kinase: pgk (NMCC_0010).
4. 3-Phospho-D-glycerate <=> 2-Phospho-D-glycerate. 2-Phospho-D-glycerate <=> 3-Phospho-D-glycerate (R01518, EC 5.4.2.11). Catalysed by 2,3-bisphosphoglycerate-dependent phosphoglycerate mutase: gpm (NMCC_1509).
5. 2-Phospho-D-glycerate <=> Phosphoenolpyruvate. 2-Phospho-D-glycerate <=> Phosphoenolpyruvate + H2O (R00658, EC 4.2.1.11). Catalysed by enolase 1/2/3: eno (NMCC_1198).
6. Phosphoenolpyruvate <=> Pyruvate. ATP + Pyruvate <=> ADP + Phosphoenolpyruvate (R00200, EC 2.7.1.40). Catalysed by pyruvate kinase: pykA (NMCC_0098).

## Threonine biosynthesis, aspartate => homoserine => threonine (module M00018, complete in this genome)
1. L-Aspartate <=> 4-Phospho-L-aspartate. Reaction R00480 (lysC), as in step 1 of module M00016.
2. 4-Phospho-L-aspartate <=> L-Aspartate 4-semialdehyde. Reaction R02291 (asd), as in step 2 of module M00016.
3. L-Aspartate 4-semialdehyde <=> L-Homoserine. L-Homoserine + NAD+ <=> L-Aspartate 4-semialdehyde + NADH + H+ (R01773, EC 1.1.1.3). Catalysed by homoserine dehydrogenase: hom (NMCC_1109). Alternatively: L-Homoserine + NADP+ <=> L-Aspartate 4-semialdehyde + NADPH + H+ (R01775, EC 1.1.1.3). Catalysed by homoserine dehydrogenase: hom.
4. L-Homoserine <=> O-Phospho-L-homoserine. ATP + L-Homoserine <=> ADP + O-Phospho-L-homoserine (R01771, EC 2.7.1.39). Catalysed by homoserine kinase type II: thrB (NMCC_0170).
5. O-Phospho-L-homoserine <=> L-Threonine. O-Phospho-L-homoserine + H2O <=> L-Threonine + Orthophosphate (R01466, EC 4.2.3.1). Catalysed by threonine synthase: thrC (NMCC_1149).

## Pyrimidine deoxyribonucleotide biosynthesis, UDP => dTTP (module M00938, complete in this genome)
1. UDP <=> dUDP. Reaction R02018 (nrdA, nrdB), as in step 7 of module M00053.
2. dUDP <=> dUTP. Reaction R02331 (ndk), as in step 8 of module M00053.
3. dUTP <=> dUMP. dUTP + H2O <=> dUMP + Diphosphate (R02100, EC 3.6.1.23). Catalysed by dUTP diphosphatase: dut (NMCC_0854).
4. dUMP <=> dTMP. dUMP + 5,10-Methylenetetrahydrofolate <=> Dihydrofolate + dTMP (R02101, EC 2.1.1.45). Catalysed by thymidylate synthase: thyA (NMCC_1620).
5. dTMP <=> dTDP. ATP + dTMP <=> ADP + dTDP (R02094, EC 2.7.4.9). Catalysed by dTMP kinase: tmk (NMCC_0623).
6. dTDP <=> dTTP. ATP + dTDP <=> ADP + dTTP (R02093, EC 2.7.4.6). Catalysed by nucleoside-diphosphate kinase: ndk.

## Ornithine biosynthesis, glutamate => ornithine (module M00028, complete in this genome)
1. L-Glutamate <=> N-Acetyl-L-glutamate. Acetyl-CoA + L-Glutamate <=> CoA + N-Acetyl-L-glutamate (R00259, EC 2.3.1.1). Catalysed by glutamate N-acetyltransferase / amino-acid N-acetyltransferase: argJ (NMCC_0199); amino-acid N-acetyltransferase: argA (NMCC_0345).
2. N-Acetyl-L-glutamate <=> N-Acetyl-L-glutamate 5-phosphate. ATP + N-Acetyl-L-glutamate <=> ADP + N-Acetyl-L-glutamate 5-phosphate (R02649, EC 2.7.2.8). Catalysed by acetylglutamate kinase: argB (NMCC_0992).
3. N-Acetyl-L-glutamate 5-phosphate <=> N-Acetyl-L-glutamate 5-semialdehyde. N-Acetyl-L-glutamate 5-semialdehyde + Orthophosphate + NADP+ <=> N-Acetyl-L-glutamate 5-phosphate + NADPH + H+ (R03443, EC 1.2.1.38). Catalysed by N-acetyl-gamma-glutamyl-phosphate reductase: argC (NMCC_0439).
4. N-Acetyl-L-glutamate 5-semialdehyde <=> N-Acetylornithine. N-Acetylornithine + 2-Oxoglutarate <=> N-Acetyl-L-glutamate 5-semialdehyde + L-Glutamate (R02283, EC 2.6.1.11). Catalysed by acetylornithine/N-succinyldiaminopimelate aminotransferase: argD.
5. N-Acetylornithine <=> L-Ornithine. N-Acetylornithine + L-Glutamate <=> L-Ornithine + N-Acetyl-L-glutamate (R02282, EC 2.3.1.35). Catalysed by glutamate N-acetyltransferase / amino-acid N-acetyltransferase: argJ.

## Guanine ribonucleotide biosynthesis, IMP => GDP,GTP (module M00050, complete in this genome)
1. IMP <=> Xanthosine 5'-phosphate. IMP + NAD+ + H2O <=> Xanthosine 5'-phosphate + NADH + H+ (R01130, EC 1.1.1.205). Catalysed by IMP dehydrogenase: guaB (NMCC_1084).
2. Xanthosine 5'-phosphate <=> GMP. ATP + Xanthosine 5'-phosphate + Ammonia <=> AMP + Diphosphate + GMP (R01230, EC 6.3.5.2). Catalysed by GMP synthase (glutamine-hydrolysing): guaA (NMCC_0299). Alternatively: ATP + Xanthosine 5'-phosphate + L-Glutamine + H2O <=> AMP + Diphosphate + GMP + L-Glutamate (R01231, EC 6.3.5.2). Catalysed by GMP synthase (glutamine-hydrolysing): guaA.
3. GMP <=> GDP. ATP + GMP <=> ADP + GDP (R00332, EC 2.7.4.8). Catalysed by guanylate kinase: gmk (NMCC_1571).
4. GDP <=> GTP. ATP + GDP <=> ADP + GTP (R00330, EC 2.7.4.6). Catalysed by nucleoside-diphosphate kinase: ndk.

## Pyrimidine ribonucleotide biosynthesis, UMP => UDP/UTP,CDP/CTP (module M00052, complete in this genome)
1. UMP <=> UDP. ATP + UMP <=> ADP + UDP (R00158, EC 2.7.4.22). Catalysed by uridylate kinase: pyrH (NMCC_2067).
2. UDP <=> UTP. ATP + UDP <=> ADP + UTP (R00156, EC 2.7.4.6). Catalysed by nucleoside-diphosphate kinase: ndk.
3. UTP <=> CTP. ATP + UTP + Ammonia <=> ADP + Orthophosphate + CTP (R00571, EC 6.3.4.2). Catalysed by CTP synthase: pyrG (NMCC_1456). Alternatively: ATP + UTP + L-Glutamine + H2O <=> ADP + Orthophosphate + CTP + L-Glutamate (R00573, EC 6.3.4.2). Catalysed by CTP synthase: pyrG.
4. CTP <=> CDP. ATP + CDP <=> ADP + CTP (R00570, EC 2.7.4.6). Catalysed by nucleoside-diphosphate kinase: ndk.

## ADP-LDmanHep biosynthesis, sedoheptulose-7P => ADP-LDmanHep (module M00064, complete in this genome)
1. Sedoheptulose 7-phosphate <=> D-glycero-beta-D-manno-Heptose 7-phosphate (R05645, EC 5.3.1.28). Catalysed by D-sedoheptulose 7-phosphate isomerase: lpcA (NMCC_2055).
2. D-glycero-beta-D-manno-Heptose 7-phosphate <=> D-glycero-beta-D-manno-Heptose 1,7-bisphosphate. ATP + D-glycero-beta-D-manno-Heptose 7-phosphate <=> ADP + D-glycero-beta-D-manno-Heptose 1,7-bisphosphate (R05646, EC 2.7.1.167). Catalysed by D-glycero-beta-D-manno-heptose-7-phosphate kinase: rfaE (NMCC_0786).
3. D-glycero-beta-D-manno-Heptose 1,7-bisphosphate <=> D-glycero-beta-D-manno-Heptose 1-phosphate. D-glycero-beta-D-manno-Heptose 1,7-bisphosphate + H2O <=> D-glycero-beta-D-manno-Heptose 1-phosphate + Orthophosphate (R05647, EC 3.1.3.82). Catalysed by D-glycero-D-manno-heptose 1,7-bisphosphate phosphatase: NMCC_0166.
4. D-glycero-beta-D-manno-Heptose 1-phosphate <=> ADP-D-glycero-beta-D-manno-heptose. ATP + D-glycero-beta-D-manno-Heptose 1-phosphate <=> Diphosphate + ADP-D-glycero-beta-D-manno-heptose (R05644, EC 2.7.7.70). Catalysed by D-glycero-beta-D-manno-heptose 1-phosphate adenylyltransferase: NMCC_0111.
5. ADP-D-glycero-beta-D-manno-heptose <=> ADP-L-glycero-beta-D-manno-heptose (R05176, EC 5.1.3.20). Catalysed by ADP-L-glycero-D-manno-heptose 6-epimerase: rfaD (NMCC_0789).

## NAD biosynthesis, aspartate => quinolinate => NAD (module M00115, complete in this genome)
1. L-Aspartate <=> Iminoaspartate. L-Aspartate + Oxygen <=> Iminoaspartate + Hydrogen peroxide (R00481, EC 1.4.3.16). Catalysed by L-aspartate oxidase: nadB (NMCC_1751).
2. Iminoaspartate <=> Quinolinate. Quinolinate + 2 H2O + Orthophosphate <=> Iminoaspartate + Glycerone phosphate (R04292, EC 2.5.1.72). Catalysed by quinolinate synthase: nadA (NMCC_1750).
3. Quinolinate <=> Nicotinate D-ribonucleotide. Nicotinate D-ribonucleotide + Diphosphate + CO2 <=> Quinolinate + 5-Phospho-alpha-D-ribose 1-diphosphate (R03348, EC 2.4.2.19). Catalysed by nicotinate-nucleotide pyrophosphorylase (carboxylating): nadC (NMCC_1748).
4. Nicotinate D-ribonucleotide <=> Deamino-NAD+. ATP + Nicotinate D-ribonucleotide <=> Diphosphate + Deamino-NAD+ (R03005, EC 2.7.7.18). Catalysed by nicotinate-nucleotide adenylyltransferase: NMCC_0175.
5. Deamino-NAD+ <=> NAD+. ATP + Deamino-NAD+ + Ammonia <=> AMP + Diphosphate + NAD+ (R00189, EC 6.3.1.5). Catalysed by NAD+ synthase: nadE (NMCC_1275).

## Coenzyme A biosynthesis, pantothenate => CoA (module M00120, complete in this genome)
1. Pantothenate <=> D-4'-Phosphopantothenate. ATP + Pantothenate <=> ADP + D-4'-Phosphopantothenate (R03018, EC 2.7.1.33). Catalysed by biotin---[acetyl-CoA-carboxylase] ligase / type III pantothenate kinase: birA (NMCC_0112).
2. D-4'-Phosphopantothenate <=> (R)-4'-Phosphopantothenoyl-L-cysteine. CTP + D-4'-Phosphopantothenate + L-Cysteine <=> CMP + Diphosphate + (R)-4'-Phosphopantothenoyl-L-cysteine (R04231, EC 6.3.2.5). Catalysed by phosphopantothenoylcysteine decarboxylase / phosphopantothenate---cysteine ligase: NMCC_1568.
3. (R)-4'-Phosphopantothenoyl-L-cysteine <=> Pantetheine 4'-phosphate. (R)-4'-Phosphopantothenoyl-L-cysteine <=> Pantetheine 4'-phosphate + CO2 (R03269, EC 4.1.1.36). Catalysed by phosphopantothenoylcysteine decarboxylase / phosphopantothenate---cysteine ligase: NMCC_1568.
4. Pantetheine 4'-phosphate <=> Dephospho-CoA. ATP + Pantetheine 4'-phosphate <=> Diphosphate + Dephospho-CoA (R03035, EC 2.7.7.3). Catalysed by pantetheine-phosphate adenylyltransferase: kdtB (NMCC_0180).
5. Dephospho-CoA <=> CoA. ATP + Dephospho-CoA <=> ADP + CoA (R00130, EC 2.7.1.24). Catalysed by dephospho-CoA kinase: NMCC_1812.

## Biotin biosynthesis, pimeloyl-ACP/CoA => biotin (module M00123, complete in this genome)
1. Pimeloyl-[acyl-carrier protein] <=> 8-Amino-7-oxononanoate. Pimeloyl-[acyl-carrier protein] + L-Alanine <=> 8-Amino-7-oxononanoate + Acyl-carrier protein + CO2 (R10124, EC 2.3.1.47). Catalysed by 8-amino-7-oxononanoate synthase: bioF (NMCC_1670).
2. New starting compound: Pimeloyl-CoA <=> 8-Amino-7-oxononanoate. Pimeloyl-CoA + L-Alanine <=> 8-Amino-7-oxononanoate + CoA + CO2 (R03210, EC 2.3.1.47). Catalysed by 8-amino-7-oxononanoate synthase: bioF.
3. 8-Amino-7-oxononanoate <=> 7,8-Diaminononanoate. S-Adenosyl-L-methionine + 8-Amino-7-oxononanoate <=> S-Adenosyl-4-methylthio-2-oxobutanoate + 7,8-Diaminononanoate (R03231, EC 2.6.1.62). Catalysed by adenosylmethionine---8-amino-7-oxononanoate aminotransferase: bioA (NMCC_0692).
4. 7,8-Diaminononanoate <=> Dethiobiotin. ATP + 7,8-Diaminononanoate + CO2 <=> ADP + Orthophosphate + Dethiobiotin (R03182, EC 6.3.3.3). Catalysed by dethiobiotin synthetase: bioD (NMCC_0693).
5. Dethiobiotin <=> Biotin. Dethiobiotin + Sulfur donor + 2 S-Adenosyl-L-methionine + 2 e- + 2 H+ <=> Biotin + 2 L-Methionine + 2 5'-Deoxyadenosine (R01078, EC 2.8.1.6). Catalysed by biotin synthase: bioB (NMCC_1066).

## Adenine ribonucleotide biosynthesis, IMP => ADP,ATP (module M00049, complete in this genome)
1. IMP <=> N6-(1,2-Dicarboxyethyl)-AMP. GTP + IMP + L-Aspartate <=> GDP + Orthophosphate + N6-(1,2-Dicarboxyethyl)-AMP (R01135, EC 6.3.4.4). Catalysed by adenylosuccinate synthase: purA (NMCC_0779).
2. N6-(1,2-Dicarboxyethyl)-AMP <=> AMP. N6-(1,2-Dicarboxyethyl)-AMP <=> Fumarate + AMP (R01083, EC 4.3.2.2). Catalysed by adenylosuccinate lyase: purB.
3. AMP <=> ADP. ATP + AMP <=> 2 ADP (R00127, EC 2.7.4.3). Catalysed by adenylate kinase: adk (NMCC_0784).
4. ADP <=> ATP. ATP + NDP <=> ADP + Nucleoside triphosphate (R00331, EC 2.7.4.6). Catalysed by nucleoside-diphosphate kinase: ndk.

## CMP-KDO biosynthesis, ribulose-5P => CMP-KDO (module M00063, complete in this genome)
1. D-Ribulose 5-phosphate <=> D-Arabinose 5-phosphate. D-Arabinose 5-phosphate <=> D-Ribulose 5-phosphate (R01530, EC 5.3.1.13). Catalysed by arabinose-5-phosphate isomerase: NMCC_1790.
2. D-Arabinose 5-phosphate <=> 3-Deoxy-D-manno-octulosonate 8-phosphate. 3-Deoxy-D-manno-octulosonate 8-phosphate + Orthophosphate <=> Phosphoenolpyruvate + D-Arabinose 5-phosphate + H2O (R03254, EC 2.5.1.55). Catalysed by 2-dehydro-3-deoxyphosphooctonate aldolase (KDO 8-P synthase): kdsA (NMCC_1196).
3. 3-Deoxy-D-manno-octulosonate 8-phosphate <=> 3-Deoxy-D-manno-octulosonate. 3-Deoxy-D-manno-octulosonate 8-phosphate + H2O <=> 3-Deoxy-D-manno-octulosonate + Orthophosphate (R03350, EC 3.1.3.45). Catalysed by 3-deoxy-D-manno-octulosonate 8-phosphate phosphatase (KDO 8-P phosphatase): NMCC_1789.
4. 3-Deoxy-D-manno-octulosonate <=> CMP-3-deoxy-D-manno-octulosonate. CTP + 3-Deoxy-D-manno-octulosonate <=> Diphosphate + CMP-3-deoxy-D-manno-octulosonate (R03351, EC 2.7.7.38). Catalysed by 3-deoxy-manno-octulosonate cytidylyltransferase (CMP-KDO synthetase): kdsB (NMCC_0629).

## C1-unit interconversion, prokaryotes (module M00140, complete in this genome)
1. Tetrahydrofolate <=> 5,10-Methylenetetrahydrofolate. 5,10-Methylenetetrahydrofolate + Glycine + H2O <=> Tetrahydrofolate + L-Serine (R00945, EC 2.1.2.1). Catalysed by glycine hydroxymethyltransferase: glyA (NMCC_0971).
2. 5,10-Methylenetetrahydrofolate <=> 5,10-Methenyltetrahydrofolate. 5,10-Methylenetetrahydrofolate + NADP+ <=> 5,10-Methenyltetrahydrofolate + NADPH (R01220, EC 1.5.1.5). Catalysed by methylenetetrahydrofolate dehydrogenase (NADP+) / methenyltetrahydrofolate cyclohydrolase: folD (NMCC_0107).
3. 5,10-Methenyltetrahydrofolate <=> 10-Formyltetrahydrofolate. 5,10-Methenyltetrahydrofolate + H2O <=> 10-Formyltetrahydrofolate + H+ (R01655, EC 3.5.4.9). Catalysed by methylenetetrahydrofolate dehydrogenase (NADP+) / methenyltetrahydrofolate cyclohydrolase: folD.
4. 10-Formyltetrahydrofolate <=> Tetrahydrofolate. Tetrahydrofolate + Formate + ATP <=> ADP + Orthophosphate + 10-Formyltetrahydrofolate (R00943, EC 6.3.4.3). Catalysed by formate--tetrahydrofolate ligase: fhs (NMCC_0383).

## Entner-Doudoroff pathway, glucose-6P => glyceraldehyde-3P + pyruvate (module M00008, complete in this genome)
1. beta-D-Glucose 6-phosphate <=> D-Glucono-1,5-lactone 6-phosphate. Reaction R02736 (zwf), as in step 1 of module M00004.
2. D-Glucono-1,5-lactone 6-phosphate <=> 6-Phospho-D-gluconate. Reaction R02035 (pgl), as in step 2 of module M00004.
3. 6-Phospho-D-gluconate <=> 2-Dehydro-3-deoxy-6-phospho-D-gluconate. 6-Phospho-D-gluconate <=> 2-Dehydro-3-deoxy-6-phospho-D-gluconate + H2O (R02036, EC 4.2.1.12). Catalysed by phosphogluconate dehydratase: edd (NMCC_1308).
4. 2-Dehydro-3-deoxy-6-phospho-D-gluconate <=> D-Glyceraldehyde 3-phosphate + Pyruvate (R05605, EC 4.1.2.14). Catalysed by 2-dehydro-3-deoxyphosphogluconate aldolase / (4S)-4-hydroxy-2-oxoglutarate aldolase: eda (NMCC_1309).

## Glycine cleavage system (module M00621, complete in this genome)
1. Glycine + Lipoylprotein <=> [Protein]-S8-aminomethyldihydrolipoyllysine + CO2 (R03425, EC 1.4.4.2). Catalysed by glycine cleavage system P protein (glycine dehydrogenase): gcvP (NMCC_1587).
2. [Protein]-S8-aminomethyldihydrolipoyllysine + Tetrahydrofolate <=> Dihydrolipoylprotein + 5,10-Methylenetetrahydrofolate + Ammonia (R04125, EC 2.1.2.10). Catalysed by glycine cleavage system T protein (aminomethyltransferase): gcvT (NMCC_0520).
3. Dihydrolipoylprotein <=> Lipoylprotein. Dihydrolipoylprotein + NAD+ <=> Lipoylprotein + NADH + H+ (R03815, EC 1.8.1.4). Catalysed by dihydrolipoyl dehydrogenase: lpdA2, lpdA3, lpdA.
4. From the substrate of step 2: Glycine + Tetrahydrofolate <=> Ammonia + 5,10-Methylenetetrahydrofolate. Glycine + Tetrahydrofolate + NAD+ <=> 5,10-Methylenetetrahydrofolate + Ammonia + CO2 + NADH + H+ (R01221, EC 1.4.1.27). Catalysed by glycine cleavage system P protein (glycine dehydrogenase): gcvP; dihydrolipoyl dehydrogenase: lpdA2, lpdA3, lpdA; glycine cleavage system T protein (aminomethyltransferase): gcvT; glycine cleavage system H protein: gcvH (NMCC_0521).

## Leucine biosynthesis, 2-oxoisovalerate => 2-oxoisocaproate (module M00432, complete in this genome)
1. 3-Methyl-2-oxobutanoic acid + Acetyl-CoA <=> alpha-Isopropylmalate. alpha-Isopropylmalate + CoA <=> Acetyl-CoA + 3-Methyl-2-oxobutanoic acid + H2O (R01213, EC 2.3.3.13). Catalysed by 2-isopropylmalate synthase: leuA (NMCC_0988).
2. alpha-Isopropylmalate => (2R,3S)-3-Isopropylmalate. alpha-Isopropylmalate <=> 2-Isopropylmaleate + H2O (R03968, EC 4.2.1.33). Catalysed by 3-isopropylmalate/(R)-2-methylmalate dehydratase large subunit: leuC (NMCC_1159); 3-isopropylmalate/(R)-2-methylmalate dehydratase small subunit: leuD (NMCC_1161). Then: (2R,3S)-3-Isopropylmalate <=> 2-Isopropylmaleate + H2O (R04001, EC 4.2.1.33). Catalysed by 3-isopropylmalate/(R)-2-methylmalate dehydratase large subunit: leuC; 3-isopropylmalate/(R)-2-methylmalate dehydratase small subunit: leuD.
3. (2R,3S)-3-Isopropylmalate <=> 4-Methyl-2-oxopentanoate. (2R,3S)-3-Isopropylmalate + NAD+ <=> (2S)-2-Isopropyl-3-oxosuccinate + NADH + H+ (R04426, EC 1.1.1.85). Catalysed by 3-isopropylmalate dehydrogenase: leuB (NMCC_1164). Then: 4-Methyl-2-oxopentanoate + CO2 <=> (2S)-2-Isopropyl-3-oxosuccinate (R01652). Non-enzymatic.

## Fatty acid biosynthesis, initiation (module M00082, complete in this genome)
1. Acetyl-CoA <=> Malonyl-CoA. ATP + Acetyl-CoA + HCO3- <=> ADP + Orthophosphate + Malonyl-CoA (R00742, EC 6.4.1.2). Catalysed by acetyl-CoA carboxylase, biotin carboxylase subunit: accC (NMCC_0360); acetyl-CoA carboxylase carboxyl transferase subunit alpha: accA (NMCC_1058); acetyl-CoA carboxylase carboxyl transferase subunit beta: accD (NMCC_0635); acetyl-CoA carboxylase biotin carboxyl carrier protein: accB (NMCC_0361).
2. Malonyl-CoA <=> Malonyl-[acyl-carrier protein]. Malonyl-CoA + Acyl-carrier protein <=> CoA + Malonyl-[acyl-carrier protein] (R01626, EC 2.3.1.39). Catalysed by [acyl-carrier-protein] S-malonyltransferase: fabD (NMCC_0301).
3. From the substrate of step 1: Acetyl-CoA <=> Acetyl-[acyl-carrier protein]. Reaction R01624. No gene is listed for this step.
4. Acetyl-[acyl-carrier protein] + Malonyl-[acyl-carrier protein] <=> Acetoacetyl-[acp]. Reaction R04355 (fabF2, fabF1), as in step 1 of module M00083.
* Alternative to steps 3-4: Acetyl-CoA + Malonyl-[acyl-carrier protein] <=> Acetoacetyl-[acp]. Acetyl-CoA + Malonyl-[acyl-carrier protein] <=> Acetoacetyl-[acp] + CoA + CO2 (R10707, EC 2.3.1.180). Catalysed by 3-oxoacyl-[acyl-carrier-protein] synthase III: fabH (NMCC_0303).
